One subsystem of AGORA2 Staphylococcus aureus M0946, a genome-scale metabolic model of Staphylococcus aureus M0946, version 2.01: 4 reactions and 3 genes.

- 4-Aminobutanal + H2O + NAD+ -> 4-Aminobutanoate + 2 H+ + NADH in the cytosol. Aminobutyraldehyde Dehydrogenase (EC 1.2.1.-, 1.2.1.19, 1.2.1.3), encoded by WUK_RS10825 or WUK_RS09825.
- 4-Aminobutanal + H2O + NADP+ <-> 4-Aminobutanoate + 2 H+ + NADPH in the cytosol. 4-Aminobutyraldehyde:nad[c]+ oxidoreductase (EC 1.2.1.3), encoded by WUK_RS10825 or WUK_RS09825.
- L-aspartate + H+ -> beta-alanine + CO2 in the cytosol. Aspartate 1-Decarboxylase (EC 4.1.1.11, 4.1.1.15), encoded by 1169255.3.628.peg.
- beta-Aminopropion aldehyde + H2O + NAD+ -> beta-alanine + 2 H+ + NADH in the cytosol. Beta-Aminopropion Aldehyde:NAD+ Oxidoreductase, encoded by WUK_RS10825 or WUK_RS09825.

Genes: WUK_RS10825, WUK_RS09825, 1169255.3.628.peg

Subsystem: Beta-alanine metabolism